Metabolism of xenobiotics by cytochrome P450 in Rickettsia rickettsii str. 'Sheila Smith'
Subsystem of 392021.5 (emmamglass/PATHGENN), a genome-scale metabolic model of Rickettsia rickettsii str. 'Sheila Smith'. It holds 19 reactions and 1 gene.
The model file names no subsystems; reactions are grouped by the subsystem or pathway that their identifiers have in BiGG, VMH, KEGG or MetaCyc, so a group may be only a fragment of its pathway.
Gene identifiers with a prefix, such as rri:A1G_03845, appear to be sequence matches in KEGG and can belong to other species.

1. glutathione-S-transferase, EC 2.5.1.18
   2,3-Epoxyaflatoxin B1 + GSH <-> Aflatoxin B1exo-8,9-epoxide-GSH  (cytosol)
   Genes: rri:A1G_03845

2. 1,1-Dichloroethylene-Epoxide:Glutathione S-(Chloroepoxyethyl)Transferase [2-(S-Glutathionyl)Acetyl-Chloride-Forming], EC 2.5.1.18
   2,2-Dichlorooxirane + GSH <-> 2-(S-Glutathionyl)acetyl chloride + Cl- + H+  (cytosol)
   Genes: rri:A1G_03845

3. Trichloroethene:Glutathione S-(1,2-Dichlorovinyl)Transferase, EC 2.5.1.18
   TCE + GSH <-> DCVG + H+ + Cl-  (cytosol)
   Genes: rri:A1G_03845

4. 2-(S-Glutathionyl)Acetyl-Chloride:Glutathione 2-(S-Glutathionyl)Acetyltransferase, EC 2.5.1.18
   GSH + 2-(S-Glutathionyl)acetyl chloride <-> 2-(S-Glutathionyl)acetyl glutathione + H+ + Cl-  (cytosol)
   Genes: rri:A1G_03845

5. Chloroacetyl-Chloride:Glutathione S-Chloroacetyltransferase, EC 2.5.1.18
   Chloroacetyl chloride + GSH <-> S-(2-Chloroacetyl)glutathione + H+ + Cl-  (cytosol)
   Genes: rri:A1G_03845

6. 1-Nitro-5-Hydroxy-6-Glutathionyl-5,6-Dihydronaphthalene Glutathione-Lyase (Epoxide-Forming), EC 2.5.1.18
   1-Nitronaphthalene-5,6-oxide + GSH <-> 1-Nitro-5-hydroxy-6-glutathionyl-5,6-dihydronaphthalene  (cytosol)
   Genes: rri:A1G_03845

7. 1-Nitro-7-Hydroxy-8-Glutathionyl-7,8-Dihydronaphthalene Glutathione-Lyase (Epoxide-Forming), EC 2.5.1.18
   1-Nitronaphthalene-7,8-oxide + GSH <-> 1-Nitro-7-hydroxy-8-glutathionyl-7,8-dihydronaphthalene  (cytosol)
   Genes: rri:A1G_03845

8. 2,3-Dihydro-2-S-Glutathionyl-3-Hydroxy Bromobenzene Glutathione-Lyase (Epoxide-Forming), EC 2.5.1.18
   Bromobenzene-2,3-oxide + GSH <-> 2,3-Dihydro-2-S-glutathionyl-3-hydroxy bromobenzene  (cytosol)
   Genes: rri:A1G_03845

9. 7,8-dihydro-7-hydroxy-8-S-glutathionyl-benzo[a]pyrene hydrolase, EC 2.5.1.18
   Benzo[a]pyrene-cis-7,8-dihydrodiol + GSH <-> 7,8-Dihydro-7-hydroxy-8-S-glutathionyl-benzo[a]pyrene + H2O  (cytosol)
   Genes: rri:A1G_03845

10. (1S)-Hydroxy-(2S)-Glutathionyl-1,2-Dihydronaphthalene Glutathione-Lyase (Epoxide-Forming), EC 2.5.1.18
   (1S,2R)-Naphthalene epoxide + GSH <-> (1S)-Hydroxy-(2S)-glutathionyl-1,2-dihydronaphthalene  (cytosol)
   Genes: rri:A1G_03845

11. S-(2,2-Dichloro-1-Hydroxy)Ethyl-Glutathione 2,2-Dichloroacetaldehyde-Lyase (Glutathione-Forming), EC 2.5.1.18
   2,2-Dichloroacetaldehyde + GSH <-> S-(2,2-Dichloro-1-hydroxy)ethyl glutathione  (cytosol)
   Genes: rri:A1G_03845

12. 4,5-Dihydro-4-Hydroxy-5-S-Glutathionyl-Benzo[A]Pyrene Glutathione-Lyase (Epoxide-Forming), EC 2.5.1.18
   Benzo[a]pyrene-4,5-oxide + GSH <-> 4,5-Dihydro-4-hydroxy-5-S-glutathionyl-benzo[a]pyrene  (cytosol)
   Genes: rri:A1G_03845

13. 2-Bromoacetaldehyde:Glutathione S-(Formylmethyl)Transferase, EC 2.5.1.18
   2-Bromoacetaldehyde + GSH <-> HBr + S-(Formylmethyl)glutathione + H+  (cytosol)
   Genes: rri:A1G_03845

14. 1,2-Dibromoethane:Glutathione Ethylenetransferase, EC 2.5.1.18
   1,2-Dibromoethane + GSH <-> Glutathione episulfonium ion + H+ + 2 HBr  (cytosol)
   Genes: rri:A1G_03845

15. (1R)-Glutathionyl-(2R)-Hydroxy-1,2-Dihydronaphthalene Glutathione-Lyase (Epoxide-Forming), EC 2.5.1.18
   GSH + (1S,2R)-Naphthalene epoxide <-> (1R)-Glutathionyl-(2R)-hydroxy-1,2-dihydronaphthalene  (cytosol)
   Genes: rri:A1G_03845

16. 3,4-Dihydro-3-Hydroxy-4-S-Glutathionyl Bromobenzene Glutathione-Lyase (Epoxide-Forming), EC 2.5.1.18
   Bromobenzene-3,4-oxide + GSH <-> 3,4-Dihydro-3-hydroxy-4-S-glutathionyl bromobenzene  (cytosol)
   Genes: rri:A1G_03845

17. 1-Nitro-5-Glutathionyl-6-Hydroxy-5,6-Dihydronaphthalene Glutathione-Lyase (Epoxide-Forming), EC 2.5.1.18
   GSH + 1-Nitronaphthalene-5,6-oxide <-> 1-Nitro-5-glutathionyl-6-hydroxy-5,6-dihydronaphthalene  (cytosol)
   Genes: rri:A1G_03845

18. (1R)-Hydroxy-(2R)-Glutathionyl-1,2-Dihydronaphthalene Glutathione-Lyase (Epoxide-Forming), EC 2.5.1.18
   (1R,2S)-Naphthalene epoxide + GSH <-> (1R)-Hydroxy-(2R)-glutathionyl-1,2-dihydronaphthalene  (cytosol)
   Genes: rri:A1G_03845

19. 1-Nitro-7-Glutathionyl-8-Hydroxy-7,8-Dihydronaphthalene Glutathione-Lyase (Epoxide-Forming), EC 2.5.1.18
   GSH + 1-Nitronaphthalene-7,8-oxide <-> 1-Nitro-7-glutathionyl-8-hydroxy-7,8-dihydronaphthalene  (cytosol)
   Genes: rri:A1G_03845